Pathway: Degradation of aromatic compounds - Ahniella affigens
KEGG pathway xba01220
Organism: Ahniella affigens (Prokaryotes > Bacteria > other Gammaproteobacteria > Ahniella)
Genes are placed on KEGG's reference pathway by orthology. The organism may not use every step.
Class: Pathway map

## Reactions
* 2-Hydroxymuconate semialdehyde => 2-Hydroxymuconate. 2-Hydroxymuconate semialdehyde + NAD+ + H2O <=> 2-Hydroxymuconate + NADH + H+ (R02762, EC 1.2.1.85). Catalysed by aminomuconate-semialdehyde/2-hydroxymuconate-6-semialdehyde dehydrogenase: C7S18_00575.
* 2-Hydroxy-2,4-pentadienoate => 4-Hydroxy-2-oxopentanoate. 2-Hydroxy-2,4-pentadienoate + H2O <=> 4-Hydroxy-2-oxopentanoate (R02601, EC 4.2.1.80). Catalysed by 2-keto-4-pentenoate hydratase: C7S18_14175.
* 2-Hydroxy-5-methyl-cis,cis-muconic semialdehyde => 2-Hydroxy-5-methyl-cis,cis-muconate. 2-Hydroxy-5-methyl-cis,cis-muconic semialdehyde + NAD+ + H2O <=> 2-Hydroxy-5-methyl-cis,cis-muconate + NADH + H+ (R05353, EC 1.2.1.85). Catalysed by aminomuconate-semialdehyde/2-hydroxymuconate-6-semialdehyde dehydrogenase: C7S18_00575.
* trans-Cinnamate => cis-3-(3-Carboxyethenyl)-3,5-cyclohexadiene-1,2-diol. trans-Cinnamate + Oxygen + NADH + H+ <=> cis-3-(3-Carboxyethenyl)-3,5-cyclohexadiene-1,2-diol + NAD+ (R06783, EC 1.14.12.19). Catalysed by 3-phenylpropionate/trans-cinnamate dioxygenase ferredoxin component: C7S18_17055.
* 3,4-Dihydroxybenzoate => 3-Carboxy-cis,cis-muconate. 3,4-Dihydroxybenzoate + Oxygen <=> 3-Carboxy-cis,cis-muconate (R01631, EC 1.13.11.3). Catalysed by protocatechuate 3,4-dioxygenase, beta subunit: C7S18_11810.
* epsilon-Caprolactone => 6-Hydroxyhexanoic acid. epsilon-Caprolactone + H2O <=> 6-Hydroxyhexanoic acid (R03751, EC 3.1.1.83). Catalysed by epsilon-lactone hydrolase: C7S18_02135.
* (4R,7R)-4-Isopropenyl-7-methyl-2-oxo-oxepanone => (3R)-6-Hydroxy-3-isopropenyl-heptanoate. (4R,7R)-4-Isopropenyl-7-methyl-2-oxo-oxepanone + H2O <=> (3R)-6-Hydroxy-3-isopropenyl-heptanoate (R06390, EC 3.1.1.83). Catalysed by epsilon-lactone hydrolase: C7S18_02135.
* Phenylpropanoate => cis-3-(Carboxy-ethyl)-3,5-cyclo-hexadiene-1,2-diol. Phenylpropanoate + Oxygen + NADH + H+ <=> cis-3-(Carboxy-ethyl)-3,5-cyclo-hexadiene-1,2-diol + NAD+ (R06782, EC 1.14.12.19). Catalysed by 3-phenylpropionate/trans-cinnamate dioxygenase ferredoxin component: C7S18_17055.
* 1-Hydroxymethylnaphthalene => 1-Naphthaldehyde. 1-Hydroxymethylnaphthalene + NAD+ <=> 1-Naphthaldehyde + NADH + H+ (R06917, EC 1.1.1.1). Catalysed by S-(hydroxymethyl)glutathione dehydrogenase / alcohol dehydrogenase: C7S18_14150.
* (2-Naphthyl)methanol => 2-Naphthaldehyde. (2-Naphthyl)methanol + NAD+ <=> 2-Naphthaldehyde + NADH + H+ (R06927, EC 1.1.1.1). Catalysed by S-(hydroxymethyl)glutathione dehydrogenase / alcohol dehydrogenase: C7S18_14150.
